Exchange and demand reactions in an organism or community that the file does not name
Subsystem of JX_bin_33_pep (JianfengLiu1/Biohydrogen_GEMs_iMeta), a genome-scale metabolic model of an organism or community that the file does not name. It holds 3 reactions.

Boundary reactions, extracellular space, both ways: Myo-Inositol.
Boundary reactions, cytosol, leaves the system: 2-Octaprenyl-6-hydroxyphenol; Siroheme.